6,7,4'-trihydroxyisoflavone biosynthesis in an organism or community that the file does not name
Subsystem of metaCyc (sthiele/pyasp), a genome-scale metabolic model of an organism or community that the file does not name. It holds 3 reactions.
The model file names no subsystems; reactions are grouped by the subsystem or pathway that their identifiers have in BiGG, VMH, KEGG or MetaCyc, so a group may be only a fragment of its pathway.

reaction | equation | compartment | EC | gene rule | PMID
rxn07525 | H+: H + liquiritigenin: C15H12O4 + NADPH: C21H26N7O17P3 + oxygen: O2 ⇌ 6,7,4'-trihydroxyflavanone: C15H12O5 + NADP+: C21H25N7O17P3 + H2O: H2O | CCO-CYTOSOL | - | - | -
6,7,4'-trihydroxyflavanone,NADPH:oxygen oxidoreductase | H+: H + 6,7,4'-trihydroxyflavanone: C15H12O5 + NADPH: C21H26N7O17P3 + oxygen: O2 ⇌ 2,6,7,4'-tetrahydroxyisoflavanone: C15H12O6 + NADP+: C21H25N7O17P3 + H2O: H2O | CCO-CYTOSOL | - | - | -
rxn07530 | 2,6,7,4'-tetrahydroxyisoflavanone: C15H12O6 ⇌ 6,7,4'-trihydroxyisoflavone: C15H10O5 + H2O: H2O | CCO-CYTOSOL | - | - | -